Paracoccus_denitrificans_strain_DSM_413_SEED_model (Riemer1818/cattlelyst_models_2021): Methane metabolism
Organism: Paracoccus denitrificans
3 reactions and 5 genes.
The model file names no subsystems; reactions are grouped by the subsystem or pathway that their identifiers have in BiGG, VMH, KEGG or MetaCyc, so a group may be only a fragment of its pathway.

1. S-(hydroxymethyl)glutathione dehydrogenase, EC 1.-.-.-, 1.1.1.284
   NAD + S-(Hydroxymethyl)glutathione <-> NADH + H+ + S-Formylglutathione  (cytosol_0)
   Genes: fig|266.10.peg.2612

2. D-Fructose-1,6-bisphosphate 1-phosphohydrolase, EC 3.1.3.11
   H2O + D-fructose-1,6-bisphosphate -> Phosphate + D-fructose-6-phosphate  (cytosol_0)
   Genes: fig|266.10.peg.1470 or fig|266.10.peg.4051

3. D fructose 1 6 bisphosphate D glyceraldehyde 3 phosphate lyase glycerone phosphate forming, EC 4.1.2.13
   D-fructose-1,6-bisphosphate <-> Glycerone-phosphate + Glyceraldehyde3-phosphate  (cytosol_0)
   Genes: fig|266.10.peg.4054 or fig|266.10.peg.1427

Genes: fig|266.10.peg.2612, fig|266.10.peg.1470, fig|266.10.peg.4051, fig|266.10.peg.4054, fig|266.10.peg.1427